SRR9205694.asm1 (Gibbons-Lab/2021_microbiome_course_data): Nucleotide Metabolism
Organism: an organism or community that the file does not name
46 reactions and 18 genes.
The model file names no subsystems; reactions are grouped by the subsystem or pathway that their identifiers have in BiGG, VMH, KEGG or MetaCyc, so a group may be only a fragment of its pathway.

1. Adenylate kinase (Inorganic triphosphate) (ADK2), EC 2.7.4.3
   AMP + Inorganic triphosphate <=> ADP + Diphosphate  (cytosol)
   Genes: k141_35_263

2. Adenylate kinase (Inorganic triphosphate) (ADK2_1)
   AMP + Inorganic triphosphate <=> ADP + Diphosphate  (cytosol)
   Genes: k141_35_263

3. NCAIR synthetase and NCAIR mutase (AIRC4)
   5-amino-1-(5-phospho-D-ribosyl)imidazole + ATP + Bicarbonate => 5-amino-1-(5-phospho-D-ribosyl)imidazole-4-carboxylate + ADP + H+ + Phosphate  (cytosol)
   Genes: k141_7_21 and k141_7_22

4. Aspartate carbamoyltransferase (ASPCT_2)
   L-Aspartate + Carbamoyl phosphate => N-Carbamoyl-L-aspartate + H+ + Phosphate  (cytosol)
   Genes: k141_19_187

5. DTTP cytidine 5'-phosphotransferase (CDDTPP)
   Cytidine + DTTP <=> CMP + DTDP + H+  (cytosol)
   Genes: k141_39_32

6. CMP deaminase (CMPDAi), EC 3.5.4.12
   CMP + H2O + H+ => Ammonium + UMP  (cytosol)
   Genes: k141_54_71

7. CTP synthase  NH3 (CTPS1), EC 6.3.4.2
   ATP + Ammonium + UTP => ADP + CTP + 2 H+ + Phosphate  (cytosol)
   Genes: k141_4_67

8. Cytidine kinase (ATP) (CYTDK1_1)
   ATP + Cytidine => ADP + CMP + H+  (cytosol)
   Genes: k141_39_32

9. Cytidine kinase (GTP) (CYTDK2_1)
   Cytidine + GTP => CMP + GDP + H+  (cytosol)
   Genes: k141_39_32

10. Cytidylate kinase (dCMP,dGTP) (CYTK11_1)
   Cytidine + DGTP <=> CMP + DGDP + H+  (cytosol)
   Genes: k141_39_32

11. DATP cytidine 5'-phosphotransferase (DACTPP)
   Cytidine + DATP => CMP + DADP + H+  (cytosol)
   Genes: k141_39_32

12. Deoxyadenosine kinase (DADNK_1)
   ATP + Deoxyadenosine => ADP + DAMP + H+  (cytosol)
   Genes: k141_4_38

13. DATP uridine 5'-phosphotransferase (DAUPP)
   DATP + Uridine => DADP + UMP + H+  (cytosol)
   Genes: k141_39_32

14. DCTP cytidine 5'-phosphotransferase (DCPP)
   Cytidine + DCTP => CMP + DCDP + H+  (cytosol)
   Genes: k141_39_32

15. ATP deoxyguanosine 5'-phosphotransferase (DGNSK_1)
   ATP + Deoxyguanosine => ADP + DGMP + H+  (cytosol)
   Genes: k141_4_38

16. DGTP uridine 5'-phosphotransferase (DGUPP)
   DGTP + Uridine => DGDP + UMP + H+  (cytosol)
   Genes: k141_39_32

17. Dihydoorotic acid dehydrogenase NAD (DHORD6)
   (S)-Dihydroorotate + Nicotinamide adenine dinucleotide => H+ + Nicotinamide adenine dinucleotide - reduced + Orotate  (cytosol)
   Genes: k141_19_40 or (k141_19_181 and k141_19_182)

18. DTTP uridine 5'-phosphotransferase (DTUPP)
   DTTP + Uridine => DTDP + UMP + H+  (cytosol)
   Genes: k141_39_32

19. DUTP cytidine 5'-phosphotransferase (DUCYTP)
   Cytidine + DUTP => CMP + DUDP + H+  (cytosol)
   Genes: k141_39_32

20. DUTP uridine 5'-phosphotransferase (DUUPP)
   DUTP + Uridine => DUDP + UMP + H+  (cytosol)
   Genes: k141_39_32

21. Glutamyl-tRNA synthetase (GLUTRS_3)
   ATP + L-Glutamate + TRNA (Glu) => AMP + L-Glutamyl-tRNA(Glu) + Diphosphate  (cytosol)
   Genes: k141_49_35

22. 5-Methylcytosine aminohydrolase (MCSNAH), EC 3.5.4.1
   5-Methylcytosine + H2O + H+ => Ammonium + Thymine  (cytosol)
   Genes: k141_62_35

23. Nucleoside triphosphate pyrophosphorylase (ditp) (NTPP10_1)
   DITP(4-) + H2O => DIMP C10H12N4O7P + Diphosphate + H+  (cytosol)
   Genes: k141_33_101

24. Nucleoside triphosphate pyrophosphorylase (xtp) (NTPP11_1)
   H2O + XTP => Diphosphate + Xanthosine 5'-phosphate + H+  (cytosol)
   Genes: k141_33_101

25. Nucleoside triphosphate pyrophosphorylase (dgtp) (NTPP1_1)
   DGTP + H2O => DGMP + Diphosphate + H+  (cytosol)
   Genes: k141_33_101

26. Nucleoside triphosphate pyrophosphorylase (gtp) (NTPP2_1)
   GTP + H2O => GMP + Diphosphate + H+  (cytosol)
   Genes: k141_33_101

27. Nucleoside triphosphate pyrophosphorylase (utp) (NTPP8_1)
   H2O + UTP => Diphosphate + UMP + H+  (cytosol)
   Genes: k141_33_101

28. Nucleoside triphosphate pyrophosphorylase (itp) (NTPP9_1)
   H2O + ITP => IMP + Diphosphate + H+  (cytosol)
   Genes: k141_33_101

29. Purine-nucleoside phosphorylase (Adenosine) (PUNP1_1)
   Adenosine + Phosphate <=> Adenine + Alpha-D-Ribose 1-phosphate  (cytosol)
   Genes: k141_44_23

30. Purine-nucleoside phosphorylase (Deoxyadenosine) (PUNP2_1)
   Deoxyadenosine + Phosphate <=> 2-Deoxy-D-ribose 1-phosphate + Adenine  (cytosol)
   Genes: k141_44_23

31. Deoxyuridine phosphorylase (DURIPP_1)
   Deoxyuridine + Phosphate <=> 2-Deoxy-D-ribose 1-phosphate + Uracil  (cytosol)
   Genes: k141_44_23

32. Purine-nucleoside phosphorylase (Deoxyguanosine) (PUNP4_1)
   Deoxyguanosine + Phosphate <=> 2-Deoxy-D-ribose 1-phosphate + Guanine  (cytosol)
   Genes: k141_44_23

33. Purine-nucleoside phosphorylase (Deoxyinosine) (PUNP6_1)
   Deoxyinosine + Phosphate <=> 2-Deoxy-D-ribose 1-phosphate + Hypoxanthine  (cytosol)
   Genes: k141_44_23

34. Purine-nucleoside phosphorylase (Inosine) (PUNP5_1)
   Inosine + Phosphate <=> Hypoxanthine + Alpha-D-Ribose 1-phosphate  (cytosol)
   Genes: k141_44_23

35. Purine-nucleoside phosphorylase (Xanthosine) (PUNP7_1)
   Phosphate + Xanthosine <=> Alpha-D-Ribose 1-phosphate + Xanthine  (cytosol)
   Genes: k141_44_23

36. Purine-nucleoside phosphorylase (Guanosine) (PUNP3_1)
   Guanosine + Phosphate => Guanine + Alpha-D-Ribose 1-phosphate  (cytosol)
   Genes: k141_44_23

37. Thymidine kinase (ATP:thymidine) (TMDK1_1)
   ATP + Thymidine => ADP + DTMP + H+  (cytosol)
   Genes: k141_53_98

38. UTP cytidine 5'-phosphotransferase (UCPP)
   Cytidine + UTP => CMP + UDP + H+  (cytosol)
   Genes: k141_39_32

39. DCTP uridine 5'-phosphotransferase (UDCTPP)
   DCTP + Uridine => DCDP + UMP + H+  (cytosol)
   Genes: k141_39_32

40. UTP uridine 5'-phosphotransferase (UDUPP)
   Uridine + UTP => UDP + UMP + H+  (cytosol)
   Genes: k141_39_32

41. Uridine kinase (ATP:Uridine) (URIK1_1)
   ATP + Uridine => ADP + UMP + H+  (cytosol)
   Genes: k141_39_32

42. Uridine kinase (GTP:Uridine) (URIK2_1)
   GTP + Uridine => GDP + UMP + H+  (cytosol)
   Genes: k141_39_32

43. Uridine kinase (ITP:Uridine) (URIK3_1)
   ITP + Uridine => IDP + UMP + H+  (cytosol)
   Genes: k141_39_32

44. ITP cytidine 5'-phosphotransferase (UUPP)
   Cytidine + ITP => CMP + IDP + H+  (cytosol)
   Genes: k141_53_43

45. Deoxyuridine kinase (ATP:Deoxyuridine) (DURIK1_1)
   ATP + Deoxyuridine => ADP + DUMP + H+  (cytosol)
   Genes: k141_53_98

46. 5'-nucleotidase (dUMP) (NTD1_1)
   DUMP + H2O => Deoxyuridine + Phosphate  (cytosol)
   Genes: k141_35_270 or k141_53_98

Genes: k141_35_263, k141_7_21, k141_7_22, k141_19_187, k141_39_32, k141_54_71, k141_4_67, k141_4_38, k141_19_40, k141_19_181, k141_19_182, k141_53_98, k141_44_23, k141_49_35, k141_62_35, k141_35_270, k141_33_101, k141_53_43